blankName (saracardoso/Metabolic_Models): Drug metabolism (part 2 of 4)
Organism: Homo sapiens
572 reactions and 55 genes.

146. 6CSMVitr (MAR12914)
   6'-beta-carboxy-simvastatin-lactone form [cytosol] -> 6'-beta-carboxy-simvastatin-lactone form [endoplasmic reticulum] Closed in the default model.

147. 6HMSMVitr (MAR12917)
   6'-beta-hydroxy-methyl-simvastatin-lactone form [cytosol] -> 6'-beta-hydroxy-methyl-simvastatin-lactone form [endoplasmic reticulum] Closed in the default model.

148. 6OHFVSitr (MAR12921)
   6-hydroxy-fluvastatin [cytosol] -> 6-hydroxy-fluvastatin [endoplasmic reticulum] Closed in the default model.

149. 6OHFVSGLUitr (MAR12922)
   6-hydroxy-fluvastatin-glucuronide [cytosol] -> 6-hydroxy-fluvastatin-glucuronide [endoplasmic reticulum] Closed in the default model.

150. AM1ACCSitr (MAR12929)
   AM1Ac (cyclosporine) [cytosol] -> AM1Ac (cyclosporine) [endoplasmic reticulum] Closed in the default model.

151. AM1CGLCitr (MAR12933)
   AM1c-glucuronide (cyclosporine) [cytosol] -> AM1c-glucuronide (cyclosporine) [endoplasmic reticulum] Closed in the default model.

152. CARIBUPGLU_Sitr (MAR12937)
   S-carboxy ibuprofen glucuronide [cytosol] -> S-carboxy ibuprofen glucuronide [endoplasmic reticulum] Closed in the default model.

153. CRVSM31itr (MAR12942)
   cerivastatin-M31 [cytosol] -> cerivastatin-M31 [endoplasmic reticulum] Closed in the default model.

154. DEOXFVSitx (MAR12944)
   deoxy-fluvastatin-dinor [cytosol] -> deoxy-fluvastatin-dinor [peroxisome] Closed in the default model.

155. DESFVSitr (MAR12945)
   N-desisopropyl-fluvastatin [cytosol] -> N-desisopropyl-fluvastatin [endoplasmic reticulum] Closed in the default model.

156. EPOXTACitr (MAR12947)
   31-O-Desmethyl,19-Hydroxy,37, 39-Epoxy-tacrolimus [cytosol] -> 31-O-Desmethyl,19-Hydroxy,37, 39-Epoxy-tacrolimus [endoplasmic reticulum] Closed in the default model.

157. FVSTETitr (MAR12950)
   des-isopropyl-dihydro-fluvastatin-tetranor [cytosol] -> des-isopropyl-dihydro-fluvastatin-tetranor [endoplasmic reticulum] Closed in the default model.

158. glucuronidation of des-isopropyl-dihydro-fluvastatin-tetranor (MAR12721)
   UDP-glucuronate + des-isopropyl-dihydro-fluvastatin-tetranor -> H+ + UDP + des-isopropyl-dihydro-fluvastatin-tetranor-glucuronide  (endoplasmic reticulum)
   Evidence: PMID 8104114 Closed in the default model.

159. FVSTETGLUitr (MAR12951)
   des-isopropyl-dihydro-fluvastatin-tetranor-glucuronide [cytosol] -> des-isopropyl-dihydro-fluvastatin-tetranor-glucuronide [endoplasmic reticulum] Closed in the default model.

160. GLC3MEACPitr (MAR12952)
   glucuronide-conjugate of 3-methoxy-acetaminophen [cytosol] -> glucuronide-conjugate of 3-methoxy-acetaminophen [endoplasmic reticulum] Closed in the default model.

161. GTACMPitr (MAR12954)
   glucuronide-thiomethyl-acetaminophen conjugate [cytosol] -> glucuronide-thiomethyl-acetaminophen conjugate [endoplasmic reticulum] Closed in the default model.

162. LSTN1GLUCitr (MAR12958)
   Losartan-N1-glucuronide [cytosol] -> Losartan-N1-glucuronide [endoplasmic reticulum] Closed in the default model.

163. LSTNM1itr (MAR12960)
   Losartan-M1 [cytosol] -> Losartan-M1 [endoplasmic reticulum] Closed in the default model.

164. LSTNM2itr (MAR12961)
   Losartan-M2 [cytosol] -> Losartan-M2 [endoplasmic reticulum] Closed in the default model.

165. LSTNM4itr (MAR12962)
   Losartan-M4 (glucuronide derivative) [cytosol] -> Losartan-M4 (glucuronide derivative) [endoplasmic reticulum] Closed in the default model.

166. LSTNM5itr (MAR12963)
   Losartan-M5 [cytosol] -> Losartan-M5 [endoplasmic reticulum] Closed in the default model.

167. NDERSVitr (MAR12970)
   N-desmethyl-rosuvastatin [cytosol] -> N-desmethyl-rosuvastatin [endoplasmic reticulum] Closed in the default model.

168. PTVSTM3itr (MAR12978)
   pitavastatin-M3 [cytosol] -> pitavastatin-M3 [endoplasmic reticulum] Closed in the default model.

169. RSVLACitr (MAR12981)
   rosuvastatin-5S-lactone [cytosol] -> rosuvastatin-5S-lactone [endoplasmic reticulum] Closed in the default model.

170. TMDM3itr (MAR12988)
   Torasemide-M3 [cytosol] -> Torasemide-M3 [endoplasmic reticulum] Closed in the default model.

171. TMDM5itr (MAR12989)
   Torasemide-M5 [cytosol] -> Torasemide-M5 [endoplasmic reticulum] Closed in the default model.

172. TSACMGLUCitr (MAR12990)
   thiomethyl-sulphoxide-acetaminophen-glucuronide [cytosol] -> thiomethyl-sulphoxide-acetaminophen-glucuronide [endoplasmic reticulum] Closed in the default model.

173. H2O2itr (MAR13002)
   H2O2 [endoplasmic reticulum] -> H2O2 [cytosol] Closed in the default model.

174. UDPRIBc (MAR13003)
   H2O + NAD+ + UDP-glucuronate -> CO2 + NADH + udp-ribose  (cytosol) Closed in the default model.

175. PAPSitr (MAR13005)
   PAPS [endoplasmic reticulum] -> PAPS [cytosol] Closed in the default model.

176. sulphation of acetaminophen in hepatocytes (MAR12468), EC 2.8.2.1
   PAPS + acetaminophen/paracetamol -> H+ + PAP + sulphate-conjugate-acetaminophen  (cytosol)
   Genes: SULT1A1
   Evidence: PMID 2088871, 11535246, 9194521, 11215692 Closed in the default model.

177. efflux of acetaminophen-sulphate into hepatic vein (MAR12850)
   ATP [cytosol] + H2O [cytosol] + sulphate-conjugate-acetaminophen [cytosol] -> ADP [cytosol] + H+ [cytosol] + Pi [cytosol] + sulphate-conjugate-acetaminophen [extracellular]
   Genes: ABCC3 or ABCC4
   Evidence: PMID 17640958 Closed in the default model.

178. conjugation of cyclosporine with sulphate for excretion in hepatocytes (MAR12552)
   PAPS + cyclosporine -> H+ + PAP + cyclosporine-sulphate  (cytosol)
   Evidence: PMID 8361996 Closed in the default model.

179. efflux of cyclosporine-sulphate into bile (MAR12553)
   ATP [cytosol] + H2O [cytosol] + cyclosporine-sulphate [cytosol] -> ADP [cytosol] + H+ [cytosol] + Pi [cytosol] + cyclosporine-sulphate [extracellular]
   Evidence: PMID 8361996, 8595701, 3276417, 1788988 Closed in the default model.

180. efflux of cyclosporine-sulphate into hepatic vein (MAR12554)
   cyclosporine-sulphate [cytosol] -> cyclosporine-sulphate [extracellular]
   Evidence: PMID 8361996, 8595701, 3276417, 1788988 Closed in the default model.

181. sulphation of thiomethyl-acetaminophen conjugate in hepatocytes (MAR12848)
   PAPS + thiomethyl-conjugate-acetaminophen -> H+ + PAP + sulphate-conjugate of thiomethyl-acetaminophen  (cytosol)
   Evidence: PMID 1026559 Closed in the default model.

182. efflux of sulphate-thiomethyl-acetaminophen conjugate into hepatic vein (MAR12849)
   ATP [cytosol] + H2O [cytosol] + sulphate-conjugate of thiomethyl-acetaminophen [cytosol] -> ADP [cytosol] + H+ [cytosol] + Pi [cytosol] + sulphate-conjugate of thiomethyl-acetaminophen [extracellular]
   Evidence: PMID 1026559, 11215692 Closed in the default model.

183. sulphation of thiomethyl-sulphoxide-conjugate of acetaminophen in hepatocytes (MAR12874)
   PAPS + thiomethyl-sulphoxide-conjugate-acetaminophen -> H+ + PAP + thiomethyl-sulphoxide-acetaminophen-sulphate  (cytosol)
   Evidence: PMID 1026559 Closed in the default model.

184. efflux of thiomethyl-sulphoxide-acetaminophen-sulphate into hepatic vein (MAR12875)
   ATP [cytosol] + H2O [cytosol] + thiomethyl-sulphoxide-acetaminophen-sulphate [cytosol] -> ADP [cytosol] + H+ [cytosol] + Pi [cytosol] + thiomethyl-sulphoxide-acetaminophen-sulphate [extracellular]
   Evidence: PMID 1026559, 11215692 Closed in the default model.

185. oxidation of tacrolimus in hepatocytes (MAR12308), EC 1.14.13.-, 1.14.14.1
   H+ + NADPH + O2 + Tacrolimus -> H2O + NADP+ + 12-HT or M-VI, 12-hydroxy tacrolimus  (endoplasmic reticulum)
   Genes: CYP3A5 or CYP3A4
   Evidence: PMID 16501005, 12190331, 7536652, 1382896, 17965516 Closed in the default model.

186. 12HTACRitr (MAR12876)
   12-HT or M-VI, 12-hydroxy tacrolimus [endoplasmic reticulum] -> 12-HT or M-VI, 12-hydroxy tacrolimus [cytosol] Closed in the default model.

187. efflux of 12-hydroxy tacrolimus into intestinal lumen by ABC transporter (MAR12309)
   ATP [cytosol] + H2O [cytosol] + 12-HT or M-VI, 12-hydroxy tacrolimus [cytosol] -> ADP [cytosol] + H+ [cytosol] + Pi [cytosol] + 12-HT or M-VI, 12-hydroxy tacrolimus [extracellular]
   Evidence: PMID 12190331 Closed in the default model.

188. exit of 12-hydroxy tacrolimus into portal blood (MAR12310)
   12-HT or M-VI, 12-hydroxy tacrolimus [cytosol] -> 12-HT or M-VI, 12-hydroxy tacrolimus [extracellular]
   Evidence: PMID 12676880, 8732283, 12676880 Closed in the default model.

189. demethylation of 13-O-desmethyl-tacrolimus to 13,31-O-Didesmethyl-tacrolimus in hepatocytes (MAR12311)
   H+ + SAH + 13-O-desmethyl tacrolimus, 13-DMT or M-I -> SAM + 13,31-O-Didesmethyl-tacrolimus  (endoplasmic reticulum)
   Evidence: PMID 12190331, 7536652, 17965516 Closed in the default model.

190. 13HTACRitr (MAR12877)
   13,31-O-Didesmethyl-tacrolimus [endoplasmic reticulum] -> 13,31-O-Didesmethyl-tacrolimus [cytosol] Closed in the default model.

191. efflux of 13,31-O-Didesmethyl-tacrolimus into bile (MAR12313)
   ATP [cytosol] + H2O [cytosol] + 13,31-O-Didesmethyl-tacrolimus [cytosol] -> ADP [cytosol] + H+ [cytosol] + Pi [cytosol] + 13,31-O-Didesmethyl-tacrolimus [extracellular]
   Evidence: PMID 10348790, 17965516, 12190331, 7534100 Closed in the default model.

192. exit of 13,31-O-Didesmethyl-tacrolimus into hepatic vein (MAR12314)
   13,31-O-Didesmethyl-tacrolimus [cytosol] -> 13,31-O-Didesmethyl-tacrolimus [extracellular]
   Evidence: PMID 10348790, 17965516, 12190331, 7534100 Closed in the default model.

193. demethylation of 31-O-desmethyl-tacrolimus to 13,31-O-Didesmethyl-tacrolimus in hepatocytes (MAR12312)
   H+ + SAH + 31-DMT or M-II, 31-O-desmethyl tacrolimus -> SAM + 13,31-O-Didesmethyl-tacrolimus  (endoplasmic reticulum)
   Evidence: PMID 12190331, 7536652, 17965516 Closed in the default model.

194. demthylation of tacrolimus to 13-O-desmethyl tacrolimus in hepatocytes (MAR12315)
   H+ + SAH + Tacrolimus -> SAM + 13-O-desmethyl tacrolimus, 13-DMT or M-I  (endoplasmic reticulum)
   Evidence: PMID 16501005, 12190331, 7536652, 1382896 Closed in the default model.

195. demthylation of 13-O-desmethyl tacrolimus to 13,15-O-didesmethyl tacrolimus in hepatocytes (MAR12322)
   H+ + SAH + 13-O-desmethyl tacrolimus, 13-DMT or M-I -> SAM + 13,15-O-didesmethyl tacrolimus  (endoplasmic reticulum)
   Evidence: PMID 16501005, 12190331, 7536652, 1382896 Closed in the default model.

196. 1513TACRitr (MAR12879)
   13,15-O-didesmethyl tacrolimus [endoplasmic reticulum] -> 13,15-O-didesmethyl tacrolimus [cytosol] Closed in the default model.

197. efflux of 13,15-O-didesmethyl tacrolimus into intestinal lumen by ABC transporter (MAR12323)
   ATP [cytosol] + H2O [cytosol] + 13,15-O-didesmethyl tacrolimus [cytosol] -> ADP [cytosol] + H+ [cytosol] + Pi [cytosol] + 13,15-O-didesmethyl tacrolimus [extracellular]
   Evidence: PMID 12190331 Closed in the default model.

198. exit of 13,15-O-didesmethyl tacrolimus into portal blood (MAR12324)
   13,15-O-didesmethyl tacrolimus [cytosol] -> 13,15-O-didesmethyl tacrolimus [extracellular]
   Evidence: PMID 12676880, 8732283, 12676880 Closed in the default model.

199. 13DMTitr (MAR13007)
   13-O-desmethyl tacrolimus, 13-DMT or M-I [endoplasmic reticulum] -> 13-O-desmethyl tacrolimus, 13-DMT or M-I [cytosol] Closed in the default model.

200. efflux of 13-O-desmethyl tacrolimus into intestinal lumen by ABC transporter (MAR12316)
   ATP [cytosol] + H2O [cytosol] + 13-O-desmethyl tacrolimus, 13-DMT or M-I [cytosol] -> ADP [cytosol] + H+ [cytosol] + Pi [cytosol] + 13-O-desmethyl tacrolimus, 13-DMT or M-I [extracellular]
   Evidence: PMID 12190331 Closed in the default model.

201. exit of 13-O-desmethyl tacrolimus into portal blood (MAR12317)
   13-O-desmethyl tacrolimus, 13-DMT or M-I [cytosol] -> 13-O-desmethyl tacrolimus, 13-DMT or M-I [extracellular]
   Evidence: PMID 12676880, 8732283, 12676880 Closed in the default model.

202. oxidation of 4-OH-midazolam to 1,4-Dihydroxy-midazolam in hepatocytes (MAR12318), EC 1.14.13.-, 1.14.14.1
   H+ + NADPH + O2 + 4-OH-midazolam -> H2O + NADP+ + 1,4-Dihydroxy-midazolam  (endoplasmic reticulum)
   Genes: CYP3A5 or CYP3A4
   Evidence: PMID 8689807, 3196361, 8185679, 18256203, 17635335 Closed in the default model.

203. 14HMDZitr (MAR12878)
   1,4-Dihydroxy-midazolam [endoplasmic reticulum] -> 1,4-Dihydroxy-midazolam [cytosol] Closed in the default model.

204. efflux of 1,4-Dihydroxy-midazolam into hepatic vein (MAR12320)
   1,4-Dihydroxy-midazolam [cytosol] -> 1,4-Dihydroxy-midazolam [extracellular]
   Evidence: PMID 18256203, 7199324 Closed in the default model.

205. oxidation of 1-OH-midazolam to 1,4-Dihydroxy-midazolam in hepatocytes (MAR12319), EC 1.14.13.-, 1.14.14.1
   H+ + NADPH + O2 + 1'-OH-midazolam -> H2O + NADP+ + 1,4-Dihydroxy-midazolam  (endoplasmic reticulum)
   Genes: CYP3A5 or CYP3A4
   Evidence: PMID 8689807, 3196361, 8185679, 18256203, 17635335 Closed in the default model.

206. demthylation of 15-O-desmethyl tacrolimus to 13,15-O-didesmethyl tacrolimus in hepatocytes (MAR12321)
   H+ + SAH + 15-DMT or M-III, 15-O-desmethyl tacrolimus -> SAM + 13,15-O-didesmethyl tacrolimus  (endoplasmic reticulum)
   Evidence: PMID 12190331, 7536652, 17965516 Closed in the default model.

207. demethylation of 15-O-desmethyl tacrolimus to 15, 31-O-Didesmethyl-tacrolimus in hepatocytes (MAR12325)
   H+ + SAH + 15-DMT or M-III, 15-O-desmethyl tacrolimus -> SAM + 15,31-O-Didesmethyl-tacrolimus  (endoplasmic reticulum)
   Evidence: PMID 12190331, 7536652, 17965516 Closed in the default model.

208. 1531TACRitr (MAR12880)
   15,31-O-Didesmethyl-tacrolimus [endoplasmic reticulum] -> 15,31-O-Didesmethyl-tacrolimus [cytosol] Closed in the default model.

209. efflux of 15, 31-O-Didesmethyl-tacrolimus into bile (MAR12326)
   ATP [cytosol] + H2O [cytosol] + 15,31-O-Didesmethyl-tacrolimus [cytosol] -> ADP [cytosol] + H+ [cytosol] + Pi [cytosol] + 15,31-O-Didesmethyl-tacrolimus [extracellular]
   Evidence: PMID 10348790, 17965516, 12190331, 7534100 Closed in the default model.

210. exit of 15, 31-O-Didesmethyl-tacrolimus into hepatic vein (MAR12327)
   15,31-O-Didesmethyl-tacrolimus [cytosol] -> 15,31-O-Didesmethyl-tacrolimus [extracellular]
   Evidence: PMID 10348790, 17965516, 12190331, 7534100 Closed in the default model.

211. demethylation of 31-O-desmethyl tacrolimus to 15, 31-O-Didesmethyl-tacrolimus in hepatocytes (MAR12328)
   H+ + SAH + 31-DMT or M-II, 31-O-desmethyl tacrolimus -> SAM + 15,31-O-Didesmethyl-tacrolimus  (endoplasmic reticulum)
   Evidence: PMID 12190331, 7536652, 17965516 Closed in the default model.

212. demethylation of tacrolimus to 15-O-desmethyl tacrolimus in hepatocytes (MAR12329)
   H+ + SAH + Tacrolimus -> SAM + 15-DMT or M-III, 15-O-desmethyl tacrolimus  (endoplasmic reticulum)
   Evidence: PMID 16501005, 12190331, 7536652, 1382896 Closed in the default model.

213. 15DMTitr (MAR13008)
   15-DMT or M-III, 15-O-desmethyl tacrolimus [endoplasmic reticulum] -> 15-DMT or M-III, 15-O-desmethyl tacrolimus [cytosol] Closed in the default model.

214. efflux of 15-O-desmethyl tacrolimus into intestinal lumen by ABC transporter (MAR12330)
   ATP [cytosol] + H2O [cytosol] + 15-DMT or M-III, 15-O-desmethyl tacrolimus [cytosol] -> ADP [cytosol] + H+ [cytosol] + Pi [cytosol] + 15-DMT or M-III, 15-O-desmethyl tacrolimus [extracellular]
   Evidence: PMID 12190331 Closed in the default model.

215. exit of 15-O-desmethyl tacrolimus into portal blood (MAR12331)
   15-DMT or M-III, 15-O-desmethyl tacrolimus [cytosol] -> 15-DMT or M-III, 15-O-desmethyl tacrolimus [extracellular]
   Evidence: PMID 12676880, 8732283, 12676880 Closed in the default model.

216. glucuronidation of 1-OH-midazolam in enterocytes (MAR12335)
   UDP-glucuronate + 1'-OH-midazolam -> H+ + UDP + 1'-OH-midazolam-glucuronide  (endoplasmic reticulum)
   Genes: UGT2B4 or UGT2B7 or UGT1A4
   Evidence: PMID 17998299 Closed in the default model.

217. 1HMDGLUCitr (MAR12883)
   1'-OH-midazolam-glucuronide [endoplasmic reticulum] -> 1'-OH-midazolam-glucuronide [cytosol] Closed in the default model.

218. oxidation of midazolam to 1-OH-midazolam in hepatocytes (MAR12337), EC 1.14.13.-, 1.14.14.1
   H+ + NADPH + O2 + Midazolam -> H2O + NADP+ + 1'-OH-midazolam  (endoplasmic reticulum)
   Genes: CYP3A5 or CYP3A4
   Evidence: PMID 8689807, 3196361, 8185679, 18256203, 17635335 Closed in the default model.

219. 1OHMDZitr (MAR12997)
   1'-OH-midazolam [endoplasmic reticulum] -> 1'-OH-midazolam [cytosol] Closed in the default model.

220. efflux of 1-OH-midazolam into portal blood (MAR12338)
   1'-OH-midazolam [cytosol] -> 1'-OH-midazolam [extracellular]
   Evidence: PMID 17498391 Closed in the default model.

221. conversion of 2-hydroxy-atorvastatin-acid to its lactone form in hepatocytes (MAR12339)
   ATP + 2-hydroxy-atorvastatin-acid / ortho-hydroxy-atorvastatin acid -> AMP + PPi + 2-hydroxy-atorvastatin-lactone / ortho-hydroxy-atorvastatin lactone  (cytosol)
   Evidence: PMID 11038166, 14531725, 11950779 Closed in the default model.

222. conversion of 2-hydroxy-atorvastatin-lactone to its acid form in hepatocytes (MAR12343), EC 3.1.1.2
   H2O + 2-hydroxy-atorvastatin-lactone / ortho-hydroxy-atorvastatin lactone -> H+ + 2-hydroxy-atorvastatin-acid / ortho-hydroxy-atorvastatin acid  (cytosol)
   Genes: PON3
   Evidence: PMID 11038166, 14531725, 11950779 Closed in the default model.

223. efflux of 2-hydroxy-atorvastatin-acid into bile (MAR12344)
   ATP [cytosol] + H2O [cytosol] + 2-hydroxy-atorvastatin-acid / ortho-hydroxy-atorvastatin acid [cytosol] -> ADP [cytosol] + H+ [cytosol] + Pi [cytosol] + 2-hydroxy-atorvastatin-acid / ortho-hydroxy-atorvastatin acid [extracellular]
   Genes: ABCC2 or ABCB1
   Evidence: PMID 17470524, 16258024 Closed in the default model.

224. uptake of 2-hydroxy-atorvastatin-acid into hepatocytes (MAR12346)
   HCO3- [cytosol] + 2-hydroxy-atorvastatin-acid / ortho-hydroxy-atorvastatin acid [extracellular] -> HCO3- [extracellular] + 2-hydroxy-atorvastatin-acid / ortho-hydroxy-atorvastatin acid [cytosol]
   Genes: SLCO1B1 or SLCO2B1 Closed in the default model.

225. efflux of 2-hydroxy-atorvastatin-acid into portal blood (MAR12345)
   2-hydroxy-atorvastatin-acid / ortho-hydroxy-atorvastatin acid [cytosol] -> 2-hydroxy-atorvastatin-acid / ortho-hydroxy-atorvastatin acid [extracellular]
   Evidence: PMID 14531725, 9804052, 12036392, 18720283 Closed in the default model.

226. efflux of 2-hydroxy-atorvastatin-lactone into bile (MAR12350)
   ATP [cytosol] + H2O [cytosol] + 2-hydroxy-atorvastatin-lactone / ortho-hydroxy-atorvastatin lactone [cytosol] -> ADP [cytosol] + H+ [cytosol] + Pi [cytosol] + 2-hydroxy-atorvastatin-lactone / ortho-hydroxy-atorvastatin lactone [extracellular]
   Genes: ABCC2 or ABCB1
   Evidence: PMID 17470524, 16258024 Closed in the default model.

227. uptake of 2-hydroxy-atorvastatin-lactone into hepatocytes (MAR12352)
   HCO3- [cytosol] + 2-hydroxy-atorvastatin-lactone / ortho-hydroxy-atorvastatin lactone [extracellular] -> HCO3- [extracellular] + 2-hydroxy-atorvastatin-lactone / ortho-hydroxy-atorvastatin lactone [cytosol]
   Genes: SLCO1B1 or SLCO2B1 Closed in the default model.

228. efflux of 2-hydroxy-atorvastatin-lactone into portal blood (MAR12351)
   2-hydroxy-atorvastatin-lactone / ortho-hydroxy-atorvastatin lactone [cytosol] -> 2-hydroxy-atorvastatin-lactone / ortho-hydroxy-atorvastatin lactone [extracellular]
   Evidence: PMID 14531725, 9804052, 12036392, 18720283 Closed in the default model.

229. glucuronidation of 2-hydroxy-atorvastatin-acid in hepatocytes (MAR12340), EC 2.4.1.17
   UDP-glucuronate + 2-hydroxy-atorvastatin-acid / ortho-hydroxy-atorvastatin acid -> UDP + 2-hydroxy-atorvastatin-acyl-glucuronide  (endoplasmic reticulum)
   Genes: UGT1A3 or UGT1A4
   Evidence: PMID 17470524, 16258024 Closed in the default model.

230. 2HATVACIDGLUCitr (MAR12884)
   2-hydroxy-atorvastatin-acyl-glucuronide [endoplasmic reticulum] -> 2-hydroxy-atorvastatin-acyl-glucuronide [cytosol] Closed in the default model.

231. efflux of 2-hydroxy-atorvastatin-acyl-glucuronide into bile (MAR12341)
   ATP [cytosol] + H2O [cytosol] + 2-hydroxy-atorvastatin-acyl-glucuronide [cytosol] -> ADP [cytosol] + H+ [cytosol] + Pi [cytosol] + 2-hydroxy-atorvastatin-acyl-glucuronide [extracellular]
   Genes: ABCC2 or ABCB1
   Evidence: PMID 17470524, 16258024 Closed in the default model.

232. oxidation of atorvastatin acid to 2-hydroxy-atorvastatin-acid in hepatocytes (MAR12342), EC 1.14.13.-, 1.14.14.1
   H+ + NADPH + O2 + atorvastatin-acid -> H2O + NADP+ + 2-hydroxy-atorvastatin-acid / ortho-hydroxy-atorvastatin acid  (endoplasmic reticulum)
   Genes: CYP3A5 or CYP2C8 or CYP3A4
   Evidence: PMID 14531725, 9804052, 12036392, 15998357, 16388406, 18720283 Closed in the default model.

233. 2HATVACIDitr (MAR13026)
   2-hydroxy-atorvastatin-acid / ortho-hydroxy-atorvastatin acid [endoplasmic reticulum] -> 2-hydroxy-atorvastatin-acid / ortho-hydroxy-atorvastatin acid [cytosol] Closed in the default model.

234. glucuronidation of 2-hydroxy-atorvastatin-lactone in hepatocytes (MAR12347), EC 2.4.1.17
   UDP-glucuronate + 2-hydroxy-atorvastatin-lactone / ortho-hydroxy-atorvastatin lactone -> H+ + UDP + 2-hydroxy-atorvastatin-lactone-glucuronide  (endoplasmic reticulum)
   Genes: UGT1A3 or UGT1A4
   Evidence: PMID 17470524, 16258024 Closed in the default model.

235. 2HATVLACGLUCitr (MAR12885)
   2-hydroxy-atorvastatin-lactone-glucuronide [endoplasmic reticulum] -> 2-hydroxy-atorvastatin-lactone-glucuronide [cytosol] Closed in the default model.

236. efflux of 2-hydroxy-atorvastatin-lactone-glucuronide into bile (MAR12348)
   ATP [cytosol] + H2O [cytosol] + 2-hydroxy-atorvastatin-lactone-glucuronide [cytosol] -> ADP [cytosol] + H+ [cytosol] + Pi [cytosol] + 2-hydroxy-atorvastatin-lactone-glucuronide [extracellular]
   Genes: ABCC2 or ABCB1
   Evidence: PMID 17470524, 16258024 Closed in the default model.

237. oxidation of atorvastatin lactone to 2-hydroxy-atorvastatin-lactone in hepatocytes (MAR12349), EC 1.14.13.-, 1.14.14.1
   H+ + NADPH + O2 + atorvastatin-lactone -> H2O + NADP+ + 2-hydroxy-atorvastatin-lactone / ortho-hydroxy-atorvastatin lactone  (endoplasmic reticulum)
   Genes: CYP3A5 or CYP3A4
   Evidence: PMID 14531725, 9804052, 12036392, 15998357, 16388406, 18720283 Closed in the default model.

238. demethylation of tacrolimus to 31-O-desmethyl tacrolimus in hepatocytes (MAR12357)
   H+ + SAH + Tacrolimus -> SAM + 31-DMT or M-II, 31-O-desmethyl tacrolimus  (endoplasmic reticulum)
   Evidence: PMID 16501005, 12190331, 7536652, 1382896 Closed in the default model.

239. 31DMTitr (MAR13011)
   31-DMT or M-II, 31-O-desmethyl tacrolimus [endoplasmic reticulum] -> 31-DMT or M-II, 31-O-desmethyl tacrolimus [cytosol] Closed in the default model.

240. efflux of 31-O-desmethyl tacrolimus into intestinal lumen by ABC transporter (MAR12358)
   ATP [cytosol] + H2O [cytosol] + 31-DMT or M-II, 31-O-desmethyl tacrolimus [cytosol] -> ADP [cytosol] + H+ [cytosol] + Pi [cytosol] + 31-DMT or M-II, 31-O-desmethyl tacrolimus [extracellular]
   Evidence: PMID 12190331 Closed in the default model.

241. exit of 31-O-desmethyl tacrolimus into portal blood (MAR12359)
   31-DMT or M-II, 31-O-desmethyl tacrolimus [cytosol] -> 31-DMT or M-II, 31-O-desmethyl tacrolimus [extracellular]
   Evidence: PMID 12676880, 8732283, 12676880 Closed in the default model.

242. conversion of pravastatin to 3-alpha-5-beta-dihydroxy pravastatin in entercoytes (MAR12360), EC 1.14.13.-
   H+ + 2 NADPH + 2 O2 + pravastatin -> 2 H2O + 2 NADP+ + 3'-alpha,5'beta-dihydroxy-pravastatin / 3'-alpha5'beta6'beta-trihydroxy pravastatin  (endoplasmic reticulum)
   Genes: CYP3A4
   Evidence: PMID 9929499, 1680649, 9804052, 11192473 Closed in the default model.

243. 35DHPVSitr (MAR12889)
   3'-alpha,5'beta-dihydroxy-pravastatin / 3'-alpha5'beta6'beta-trihydroxy pravastatin [endoplasmic reticulum] -> 3'-alpha,5'beta-dihydroxy-pravastatin / 3'-alpha5'beta6'beta-trihydroxy pravastatin [cytosol] Closed in the default model.

244. 3-alpha-5-beta-dihydroxy pravastatin exit into portal blood (MAR12361)
   3'-alpha,5'beta-dihydroxy-pravastatin / 3'-alpha5'beta6'beta-trihydroxy pravastatin [cytosol] -> 3'-alpha,5'beta-dihydroxy-pravastatin / 3'-alpha5'beta6'beta-trihydroxy pravastatin [extracellular]
   Evidence: PMID 11192473 Closed in the default model.

245. uptake of 3-alpha-5-beta-dihydroxy pravastatin by hepatocytes (MAR12362)
   HCO3- [cytosol] + 3'-alpha,5'beta-dihydroxy-pravastatin / 3'-alpha5'beta6'beta-trihydroxy pravastatin [extracellular] -> HCO3- [extracellular] + 3'-alpha,5'beta-dihydroxy-pravastatin / 3'-alpha5'beta6'beta-trihydroxy pravastatin [cytosol]
   Genes: SLCO1B1 or SLCO2B1
   Evidence: PMID 17177112 Closed in the default model.

246. formation of 3,5-dihydrodoil simvastatin (MAR12363), EC 1.14.13.-, 1.14.14.1
   H+ + NADPH + O2 + simvastatin lactone form -> NADP+ + 3',5'-dihydrodiol-simvastatin-lactone form  (endoplasmic reticulum)
   Genes: CYP2D6 or CYP3A5 or CYP2C8 or CYP3A4
   Evidence: PMID 9321523 Closed in the default model.

247. 35DSMVitr (MAR12890)
   3',5'-dihydrodiol-simvastatin-lactone form [endoplasmic reticulum] -> 3',5'-dihydrodiol-simvastatin-lactone form [cytosol] Closed in the default model.

248. efflux of 3,5-dihydrodiol-simvastatin-lactone form into bile (MAR12364)
   ATP [cytosol] + H2O [cytosol] + 3',5'-dihydrodiol-simvastatin-lactone form [cytosol] -> ADP [cytosol] + H+ [cytosol] + Pi [cytosol] + 3',5'-dihydrodiol-simvastatin-lactone form [extracellular] Closed in the default model.

249. conversion of 3-hydroxy-lovastatin lactone to acid form (MAR12369), EC 3.1.1.2
   H2O + 3''-hydroxy-lovastatin lactone form -> H+ + 3''-hydroxy-lovastatin acid form  (cytosol)
   Genes: PON3
   Evidence: PMID 1929403 Closed in the default model.

250. release of 3-hydroxy-lovastatin acid form into bile (MAR12370)
   ATP [cytosol] + H2O [cytosol] + 3''-hydroxy-lovastatin acid form [cytosol] -> ADP [cytosol] + H+ [cytosol] + Pi [cytosol] + 3''-hydroxy-lovastatin acid form [extracellular]
   Evidence: PMID 1929403 Closed in the default model.

251. oxidation of pravastatin to 3-hydroxy pravastatin in hepatocytes (MAR12375), EC 1.14.13.-, 1.14.13.30
   H+ + NADPH + O2 + pravastatin -> H2O + NADP+ + 3'-S-hydroxy-pravastatin  (endoplasmic reticulum)
   Genes: CYP3A4 or CYP4F2 or CYP4F3
   Evidence: PMID 9929499, 1680649, 9804052, 11192473 Closed in the default model.

252. 3HPVSitr (MAR12894)
   3'-S-hydroxy-pravastatin [endoplasmic reticulum] -> 3'-S-hydroxy-pravastatin [cytosol] Closed in the default model.

253. efflux of 3-S-hydroxy-pravastatin into bile (MAR12376)
   ATP [cytosol] + H2O [cytosol] + 3'-S-hydroxy-pravastatin [cytosol] -> ADP [cytosol] + H+ [cytosol] + Pi [cytosol] + 3'-S-hydroxy-pravastatin [extracellular]
   Genes: ABCC2 or ABCB11 or ABCG2
   Evidence: PMID 16714062, 17177112 Closed in the default model.

254. 3-hydroxy pravastatin exit into portal blood (MAR12377)
   3'-S-hydroxy-pravastatin [cytosol] <-> 3'-S-hydroxy-pravastatin [extracellular]
   Evidence: PMID 11192473

255. uptake of 3-hydroxy pravastatin by hepatocytes (MAR12378)
   HCO3- [cytosol] + 3'-S-hydroxy-pravastatin [extracellular] -> HCO3- [extracellular] + 3'-S-hydroxy-pravastatin [cytosol]
   Genes: SLCO1B1 or SLCO2B1
   Evidence: PMID 17177112 Closed in the default model.

256. 3HPVSCOAhc (MAR12991)
   ATP + CoA + 3'-S-hydroxy-pravastatin -> AMP + PPi + 3'-S-hydroxy-pravastatin-CoA  (cytosol)

257. conversion of 3-hydroxy simvastatin lactone to acid form (MAR12379), EC 3.1.1.2
   H2O + 3'-hydroxy-simvastatin-lactone form -> H+ + 3'-hydroxy-simvastatin-acid form  (cytosol)
   Genes: PON3
   Evidence: PMID 1976071, 9321523 Closed in the default model.

258. efflux of 3-hydroxy-simvastatin-acid form into bile (MAR12380)
   ATP [cytosol] + H2O [cytosol] + 3'-hydroxy-simvastatin-acid form [cytosol] -> ADP [cytosol] + H+ [cytosol] + Pi [cytosol] + 3'-hydroxy-simvastatin-acid form [extracellular] Closed in the default model.

259. acid catalyzed rearrangement of 6-beta-hydroxy-simvastatin to 3-hydroxy simvastatin (MAR12381), EC 1.14.13.-, 1.14.14.1
   6'-beta-hydroxy simvastatin lactone -> 3'-hydroxy-simvastatin-lactone form  (endoplasmic reticulum)
   Genes: CYP2D6 or CYP3A5 or CYP2C8 or CYP3A4
   Evidence: PMID 9321523, 9804052, 1976071, 1971563, 15998357, 9217719, 16388406 Closed in the default model.

260. 3HSMVitr (MAR12899)
   3'-hydroxy-simvastatin-lactone form [endoplasmic reticulum] -> 3'-hydroxy-simvastatin-lactone form [cytosol] Closed in the default model.

261. isomerization of pravastatin to 3-alpha-iso-pravastatin in hepatocytes (MAR12382)
   pravastatin -> 3-alpha-iso-pravastatin  (cytosol)
   Evidence: PMID 9929499, 1680649, 11192473, 9804052 Closed in the default model.

262. oxidation of acetaminophen to 3-OH-acetaminophen in hepatocytes (MAR12387), EC 1.14.13.-
   H+ + NADPH + O2 + acetaminophen/paracetamol -> H2O + NADP+ + 3-hydroxy-acetaminophen  (endoplasmic reticulum)
   Genes: CYP2E1 or CYP2A6
   Evidence: PMID 11095574 Closed in the default model.

263. excretion of 4-beta-OH-gliclazide into bile (MAR12389)
   ATP [cytosol] + H2O [cytosol] + 4-beta-OH-gliclazide [cytosol] -> ADP [cytosol] + H+ [cytosol] + Pi [cytosol] + 4-beta-OH-gliclazide [extracellular]
   Evidence: PMID 1794262 Closed in the default model.

264. oxidation of gliclazide to 4-beta-OH-gliclazide in hepatocytes (MAR12390)
   H+ + NADPH + O2 + Gliclazide -> H2O + NADP+ + 4-beta-OH-gliclazide  (endoplasmic reticulum)
   Evidence: PMID 18204476, 1794262, 17517049, 8825191, 3984386 Closed in the default model.

265. 4BHGLZitr (MAR12903)
   4-beta-OH-gliclazide [endoplasmic reticulum] -> 4-beta-OH-gliclazide [cytosol] Closed in the default model.

266. excretion of 4-beta-OH-gliclazide into hepatic vein (MAR12391)
   4-beta-OH-gliclazide [cytosol] -> 4-beta-OH-gliclazide [extracellular]
   Evidence: PMID 8825191 Closed in the default model.

267. oxidation of atorvastatin acid to 4-hydroxy-atorvastatin-acid in hepatocytes (MAR12392), EC 1.14.13.-, 1.14.14.1
   H+ + NADPH + O2 + atorvastatin-acid -> H2O + NADP+ + 4-hydroxy-atorvastatin-acid / para-hydroxy-atorvastatin acid  (endoplasmic reticulum)
   Genes: CYP3A5 or CYP2C8 or CYP3A4
   Evidence: PMID 14531725, 9804052, 12036392, 15998357, 16388406, 18720283 Closed in the default model.

268. 4HATVACIDitr (MAR12904)
   4-hydroxy-atorvastatin-acid / para-hydroxy-atorvastatin acid [endoplasmic reticulum] -> 4-hydroxy-atorvastatin-acid / para-hydroxy-atorvastatin acid [cytosol] Closed in the default model.

269. efflux of 4-hydroxy-atorvastatin-acid into bile (MAR12394)
   ATP [cytosol] + H2O [cytosol] + 4-hydroxy-atorvastatin-acid / para-hydroxy-atorvastatin acid [cytosol] -> ADP [cytosol] + H+ [cytosol] + Pi [cytosol] + 4-hydroxy-atorvastatin-acid / para-hydroxy-atorvastatin acid [extracellular]
   Genes: ABCC2 or ABCB1
   Evidence: PMID 17470524, 16258024 Closed in the default model.

270. uptake of 4-hydroxy-atorvastatin-acid into hepatocytes (MAR12396)
   HCO3- [cytosol] + 4-hydroxy-atorvastatin-acid / para-hydroxy-atorvastatin acid [extracellular] -> HCO3- [extracellular] + 4-hydroxy-atorvastatin-acid / para-hydroxy-atorvastatin acid [cytosol]
   Genes: SLCO1B1 or SLCO2B1 Closed in the default model.

271. efflux of 4-hydroxy-atorvastatin-acid into portal blood (MAR12395)
   4-hydroxy-atorvastatin-acid / para-hydroxy-atorvastatin acid [cytosol] -> 4-hydroxy-atorvastatin-acid / para-hydroxy-atorvastatin acid [extracellular]
   Evidence: PMID 14531725, 9804052, 12036392, 18720283 Closed in the default model.

272. conversion of 4-hydroxy-atorvastatin-lactone to its acid form in hepatocytes (MAR12398)
   ATP + 4-hydroxy-atorvastatin-acid / para-hydroxy-atorvastatin acid -> AMP + PPi + 4-hydroxy-atorvastatin-lactone / para-hydroxy-atorvastatin lactone  (cytosol)
   Evidence: PMID 11038166, 14531725, 11950779 Closed in the default model.

273. conversion of 4-hydroxy-atorvastatin-lactone to its acid form in hepatocytes (MAR12393), EC 3.1.1.2
   H2O + 4-hydroxy-atorvastatin-lactone / para-hydroxy-atorvastatin lactone -> H+ + 4-hydroxy-atorvastatin-acid / para-hydroxy-atorvastatin acid  (cytosol)
   Genes: PON3
   Evidence: PMID 11038166, 14531725, 11950779 Closed in the default model.

274. efflux of 4-hydroxy-atorvastatin-lactone into bile (MAR12399)
   ATP [cytosol] + H2O [cytosol] + 4-hydroxy-atorvastatin-lactone / para-hydroxy-atorvastatin lactone [cytosol] -> ADP [cytosol] + H+ [cytosol] + Pi [cytosol] + 4-hydroxy-atorvastatin-lactone / para-hydroxy-atorvastatin lactone [extracellular]
   Genes: ABCC2 or ABCB1
   Evidence: PMID 17470524, 16258024 Closed in the default model.

275. uptake of 4-hydroxy-atorvastatin-lactone into hepatocytes (MAR12401)
   HCO3- [cytosol] + 4-hydroxy-atorvastatin-lactone / para-hydroxy-atorvastatin lactone [extracellular] -> HCO3- [extracellular] + 4-hydroxy-atorvastatin-lactone / para-hydroxy-atorvastatin lactone [cytosol]
   Genes: SLCO1B1 or SLCO2B1 Closed in the default model.

276. efflux of 4-hydroxy-atorvastatin-lactone into portal blood (MAR12400)
   4-hydroxy-atorvastatin-lactone / para-hydroxy-atorvastatin lactone [cytosol] -> 4-hydroxy-atorvastatin-lactone / para-hydroxy-atorvastatin lactone [extracellular]
   Evidence: PMID 14531725, 9804052, 12036392, 18720283 Closed in the default model.

277. oxidation of atorvastatin lactone to 4-hydroxy-atorvastatin-lactone in hepatocytes (MAR12397), EC 1.14.13.-, 1.14.14.1
   H+ + NADPH + O2 + atorvastatin-lactone -> H2O + NADP+ + 4-hydroxy-atorvastatin-lactone / para-hydroxy-atorvastatin lactone  (endoplasmic reticulum)
   Genes: CYP3A5 or CYP3A4
   Evidence: PMID 14531725, 9804052, 12036392, 15998357, 16388406, 18720283 Closed in the default model.

278. 4HATVLACitr (MAR12905)
   4-hydroxy-atorvastatin-lactone / para-hydroxy-atorvastatin lactone [endoplasmic reticulum] -> 4-hydroxy-atorvastatin-lactone / para-hydroxy-atorvastatin lactone [cytosol] Closed in the default model.

279. efflux of 4-OH-midazolam-glucuronide into hepatic vein (MAR12402)
   4-OH-midazolam-glucuronide [cytosol] -> 4-OH-midazolam-glucuronide [extracellular]
   Evidence: PMID 18256203, 7199324 Closed in the default model.

280. glucuronidation of 4-OH-midazolam in enterocytes (MAR12403)
   UDP-glucuronate + 4-OH-midazolam -> H+ + UDP + 4-OH-midazolam-glucuronide  (endoplasmic reticulum)
   Genes: UGT2B4 or UGT2B7 or UGT1A4
   Evidence: PMID 8689807, 3196361, 8185679, 18256203, 17998299 Closed in the default model.